One subsystem of AGORA2 Salmonella enterica subsp enterica serovar Poona str 2010K 2244, a genome-scale metabolic model of Salmonella enterica subsp enterica serovar Poona str 2010K 2244, version 2.01: 1089 reactions (part 5 of 6).

reaction | equation | compartment | EC | gene rule | PMID
Menaquinone 8 diffusion extracellular to periplasm | Menaquinone 8 [extracellular space] <=> Menaquinone 8 [periplasm] | several | - | - | -
Mn2+ diffusion extracellular to periplasm | Mn2+ [extracellular space] <=> Mn2+ [periplasm] | several | - | - | -
manganese transport via ABC system, periplasmatic | ATP [cytosol] + H2O [cytosol] + Mn2+ [periplasm] => ADP [cytosol] + H+ [cytosol] + Mn2+ [cytosol] + phosphate [cytosol] | several | - | - | -
manganese transport in via proton symport, periplasmatic | H+ [periplasm] + Mn2+ [periplasm] => H+ [cytosol] + Mn2+ [cytosol] | several | - | - | -
D-Mannitol diffusion extracellular to periplasm | D-Mannitol [extracellular space] <=> D-Mannitol [periplasm] | several | - | - | -
mannitol transport via PEP:Pyr PTS, periplasmatic | D-Mannitol [periplasm] + Phosphoenolpyruvate [cytosol] => D-Mannitol 1-phosphate [cytosol] + Pyruvate [cytosol] | several | - | - | -
Morphine 3-Glucuronide diffusion extracellular to periplasm | Morphine 3-Glucuronide [extracellular space] <=> Morphine 3-Glucuronide [periplasm] | several | - | - | -
Glucuronate transport in via proton symport Morphine 3-Glucuronide, periplasmatic | H+ [periplasm] + Morphine 3-Glucuronide [periplasm] => H+ [cytosol] + Morphine 3-Glucuronide [cytosol] | several | - | - | -
Morphine 6-Glucuronide diffusion extracellular to periplasm | Morphine 6-Glucuronide [extracellular space] <=> Morphine 6-Glucuronide [periplasm] | several | - | - | -
Glucuronate transport in via proton symport Morphine 6-Glucuronide, periplasmatic | H+ [periplasm] + Morphine 6-Glucuronide [periplasm] => H+ [cytosol] + Morphine 6-Glucuronide [cytosol] | several | - | - | -
beta-glucuronidase reaction product export Morphine, periplasmatic | Morphine [cytosol] => Morphine [periplasm] | several | - | - | -
Morphine diffusion extracellular to periplasm | Morphine [extracellular space] <=> Morphine [periplasm] | several | - | - | -
Metronidazole Beta-D-Glucuronide diffusion extracellular to periplasm | Metronidazole Beta-D-Glucuronide [extracellular space] <=> Metronidazole Beta-D-Glucuronide [periplasm] | several | - | - | -
Glucuronate transport in via proton symport Metronidazole Beta-D-Glucuronide, periplasmatic | H+ [periplasm] + Metronidazole Beta-D-Glucuronide [periplasm] => H+ [cytosol] + Metronidazole Beta-D-Glucuronide [cytosol] | several | - | - | -
beta-glucuronidase reaction product export Metronidazole, periplasmatic | Metronidazole [cytosol] => Metronidazole [periplasm] | several | - | - | -
Metronidazole diffusion extracellular to periplasm | Metronidazole [extracellular space] <=> Metronidazole [periplasm] | several | - | - | -
Sodium diffusion extracellular to periplasm | Sodium [extracellular space] <=> Sodium [periplasm] | several | - | - | -
sodium transport out via proton antiport, periplasmatic | H+ [periplasm] + Sodium [cytosol] => H+ [cytosol] + Sodium [periplasm] | several | - | - | -
Nitrosochloramphenicol diffusion extracellular to periplasm | Nitrosochloramphenicol [extracellular space] <=> Nitrosochloramphenicol [periplasm] | several | - | - | -
Transport of Ammonium ion, periplasmatic | Ammonium [periplasm] <=> Ammonium [cytosol] | several | - | - | -
Ammonium diffusion extracellular to periplasm | Ammonium [extracellular space] <=> Ammonium [periplasm] | several | - | - | -
nickel diffusion extracellular to periplasm | nickel [extracellular space] <=> nickel [periplasm] | several | - | - | -
nickel transport via ABC system, periplasmatic | ATP [cytosol] + H2O [cytosol] + nickel [periplasm] => ADP [cytosol] + H+ [cytosol] + nickel [cytosol] + phosphate [cytosol] | several | - | - | -
NMN diffusion extracellular to periplasm | NMN [extracellular space] <=> NMN [periplasm] | several | - | - | -
NMN permease, periplasmatic | NMN [periplasm] => NMN [cytosol] | several | - | - | -
Nitrite diffusion extracellular to periplasm | Nitrite [extracellular space] <=> Nitrite [periplasm] | several | - | - | -
nitrite transport in via proton symport, irreversible, periplasmatic | H+ [periplasm] + Nitrite [periplasm] => H+ [cytosol] + Nitrite [cytosol] | several | - | - | -
nitrate transport in via nitrite antiport, periplasmatic | Nitrite [cytosol] + Nitrate [periplasm] => Nitrite [periplasm] + Nitrate [cytosol] | several | - | - | -
Nitrate diffusion extracellular to periplasm | Nitrate [extracellular space] <=> Nitrate [periplasm] | several | - | - | -
nitrate transport in via proton symport, periplasmatic | H+ [periplasm] + Nitrate [periplasm] => H+ [cytosol] + Nitrate [cytosol] | several | - | - | -
Nisoldipine (M5) Glucuronide diffusion extracellular to periplasm | Nisoldipine (M5) Glucuronide [extracellular space] <=> Nisoldipine (M5) Glucuronide [periplasm] | several | - | - | -
Glucuronate transport in via proton symport Nisoldipine (M5) Glucuronide, periplasmatic | H+ [periplasm] + Nisoldipine (M5) Glucuronide [periplasm] => H+ [cytosol] + Nisoldipine (M5) Glucuronide [cytosol] | several | - | - | -
beta-glucuronidase reaction product export Nisoldipine (M5), periplasmatic | Nisoldipine (M5) [cytosol] => Nisoldipine (M5) [periplasm] | several | - | - | -
Nisoldipine (M5) diffusion extracellular to periplasm | Nisoldipine (M5) [extracellular space] <=> Nisoldipine (M5) [periplasm] | several | - | - | -
Norverapamil Glucuronide diffusion extracellular to periplasm | Norverapamil Glucuronide [extracellular space] <=> Norverapamil Glucuronide [periplasm] | several | - | - | -
Glucuronate transport in via proton symport Norverapamil Glucuronide, periplasmatic | H+ [periplasm] + Norverapamil Glucuronide [periplasm] => H+ [cytosol] + Norverapamil Glucuronide [cytosol] | several | - | - | -
Norverapamil diffusion extracellular to periplasm | Norverapamil [extracellular space] <=> Norverapamil [periplasm] | several | - | - | -
Nitrazepam, Benzalin, Neozepam diffusion extracellular to periplasm | Nitrazepam, Benzalin, Neozepam [extracellular space] <=> Nitrazepam, Benzalin, Neozepam [periplasm] | several | - | - | -
N-Hydroxylated Phenacetin Glucuronide diffusion extracellular to periplasm | N-Hydroxylated Phenacetin Glucuronide [extracellular space] <=> N-Hydroxylated Phenacetin Glucuronide [periplasm] | several | - | - | -
Glucuronate transport in via proton symport N-Hydroxylated Phenacetin Glucuronide, periplasmatic | N-Hydroxylated Phenacetin Glucuronide [periplasm] + H+ [periplasm] => N-Hydroxylated Phenacetin Glucuronide [cytosol] + H+ [cytosol] | several | - | - | -
beta-glucuronidase reaction product export N-Hydroxylated Phenacetin, periplasmatic | N-Hydroxylated Phenacetin [cytosol] => N-Hydroxylated Phenacetin [periplasm] | several | - | - | -
N-Hydroxylated Phenacetin diffusion extracellular to periplasm | N-Hydroxylated Phenacetin [extracellular space] <=> N-Hydroxylated Phenacetin [periplasm] | several | - | - | -
O2 transport in via diffusion, periplasmatic | O2 [periplasm] => O2 [cytosol] | several | - | - | -
O2 diffusion extracellular to periplasm | O2 [extracellular space] <=> O2 [periplasm] | several | - | - | -
Oxaloacetate diffusion extracellular to periplasm | Oxaloacetate [extracellular space] <=> Oxaloacetate [periplasm] | several | 5.3.2.2 | - | -
Oxaloacetate transport in via proton symport reversible, periplasmatic | H+ [periplasm] + Oxaloacetate [periplasm] <=> H+ [cytosol] + Oxaloacetate [cytosol] | several | - | - | -
octadecanoate (n-C18:0) diffusion extracellular to periplasm | octadecanoate (n-C18:0) [extracellular space] <=> octadecanoate (n-C18:0) [periplasm] | several | - | - | -
Octadecanoate transport via proton symport, periplasmatic | H+ [periplasm] + octadecanoate (n-C18:0) [periplasm] => H+ [cytosol] + octadecanoate (n-C18:0) [cytosol] | several | - | - | -
O-Desmethylepigalantamine Glucuronide diffusion extracellular to periplasm | O-Desmethylepigalantamine Glucuronide [extracellular space] <=> O-Desmethylepigalantamine Glucuronide [periplasm] | several | - | - | -
Glucuronate transport in via proton symport O-Desmethylepigalantamine Glucuronide, periplasmatic | H+ [periplasm] + O-Desmethylepigalantamine Glucuronide [periplasm] => H+ [cytosol] + O-Desmethylepigalantamine Glucuronide [cytosol] | several | - | - | -
beta-glucuronidase reaction product export O-Desmethylepigalantamine, periplasmatic | O-Desmethylepigalantamine [cytosol] => O-Desmethylepigalantamine [periplasm] | several | - | - | -
O-Desmethylepigalantamine diffusion extracellular to periplasm | O-Desmethylepigalantamine [extracellular space] <=> O-Desmethylepigalantamine [periplasm] | several | - | - | -
O-Desmethylgalantamine Glucuronide diffusion extracellular to periplasm | O-Desmethylgalantamine Glucuronide [extracellular space] <=> O-Desmethylgalantamine Glucuronide [periplasm] | several | - | - | -
Glucuronate transport in via proton symport O-Desmethylgalantamine Glucuronide, periplasmatic | H+ [periplasm] + O-Desmethylgalantamine Glucuronide [periplasm] => H+ [cytosol] + O-Desmethylgalantamine Glucuronide [cytosol] | several | - | - | -
beta-glucuronidase reaction product export O-Desmethylgalantamine, periplasmatic | O-Desmethylgalantamine [cytosol] => O-Desmethylgalantamine [periplasm] | several | - | - | -
O-Desmethylgalantamine diffusion extracellular to periplasm | O-Desmethylgalantamine [extracellular space] <=> O-Desmethylgalantamine [periplasm] | several | - | - | -
Etravarine Monohydroxylated Glucuronide (M7) diffusion extracellular to periplasm | Etravarine Monohydroxylated Glucuronide (M7) [extracellular space] <=> Etravarine Monohydroxylated Glucuronide (M7) [periplasm] | several | - | - | -
Glucuronate transport in via proton symport Etravarine Monohydroxylated Glucuronide (M7), periplasmatic | H+ [periplasm] + Etravarine Monohydroxylated Glucuronide (M7) [periplasm] => H+ [cytosol] + Etravarine Monohydroxylated Glucuronide (M7) [cytosol] | several | - | - | -
beta-glucuronidase reaction product export Etravarine Monohydroxylated (M1  M2  M3), periplasmatic | Etravarine Monohydroxylated (M1, M2, M3) [cytosol] => Etravarine Monohydroxylated (M1, M2, M3) [periplasm] | several | - | - | -
Etravarine Monohydroxylated (M1, M2, M3) diffusion extracellular to periplasm | Etravarine Monohydroxylated (M1, M2, M3) [extracellular space] <=> Etravarine Monohydroxylated (M1, M2, M3) [periplasm] | several | - | - | -
Phenobarbital O-Glucuronide diffusion extracellular to periplasm | Phenobarbital O-Glucuronide [extracellular space] <=> Phenobarbital O-Glucuronide [periplasm] | several | - | - | -
Glucuronate transport in via proton symport Phenobarbital O-Glucuronide, periplasmatic | H+ [periplasm] + Phenobarbital O-Glucuronide [periplasm] => H+ [cytosol] + Phenobarbital O-Glucuronide [cytosol] | several | - | - | -
beta-glucuronidase reaction product export P-Hydroxyphenobarbital, periplasmatic | P-Hydroxyphenobarbital [cytosol] => P-Hydroxyphenobarbital [periplasm] | several | - | - | -
P-Hydroxyphenobarbital diffusion extracellular to periplasm | P-Hydroxyphenobarbital [extracellular space] <=> P-Hydroxyphenobarbital [periplasm] | several | - | - | -
Oxalate secretion by diffusion, periplasmatic | oxalate(2-) [cytosol] => oxalate(2-) [periplasm] | several | - | - | -
oxalate(2-) diffusion extracellular to periplasm | oxalate(2-) [extracellular space] <=> oxalate(2-) [periplasm] | several | - | - | -
Lead diffusion extracellular to periplasm | Lead [extracellular space] <=> Lead [periplasm] | several | - | - | -
Lead (Pb+2) ABC transporter, periplasmatic | ATP [cytosol] + H2O [cytosol] + Lead [cytosol] => ADP [cytosol] + H+ [cytosol] + Lead [periplasm] + phosphate [cytosol] | several | - | - | -
p-Cresol diffusion extracellular to periplasm | p-Cresol [extracellular space] <=> p-Cresol [periplasm] | several | - | - | -
p-cresol transport via proton symport, periplasmatic | H+ [periplasm] + p-Cresol [periplasm] <=> H+ [cytosol] + p-Cresol [cytosol] | several | - | - | -
Protoheme diffusion extracellular to periplasm | Protoheme [extracellular space] <=> Protoheme [periplasm] | several | - | - | -
Heme transport via ABC system, periplasmatic | ATP [cytosol] + H2O [cytosol] + Protoheme [periplasm] => ADP [cytosol] + H+ [cytosol] + Protoheme [cytosol] + phosphate [cytosol] | several | - | - | -
L-phenylalanine diffusion extracellular to periplasm | L-phenylalanine [extracellular space] <=> L-phenylalanine [periplasm] | several | - | - | -
L-phenylalanine transport via proton symport, periplasmatic | H+ [periplasm] + L-phenylalanine [periplasm] => H+ [cytosol] + L-phenylalanine [cytosol] | several | - | - | -
Transport of L-Phenylalanine  via Diffusion, periplasmatic | L-phenylalanine [periplasm] <=> L-phenylalanine [cytosol] | several | - | - | -
3-(3-Hydroxyphenyl)Propionate Glucuronide diffusion extracellular to periplasm | 3-(3-Hydroxyphenyl)Propionate Glucuronide [extracellular space] <=> 3-(3-Hydroxyphenyl)Propionate Glucuronide [periplasm] | several | - | - | -
Glucuronate transport in via proton symport 3-(3-Hydroxyphenyl)Propionate Glucuronide, periplasmatic | H+ [periplasm] + 3-(3-Hydroxyphenyl)Propionate Glucuronide [periplasm] => H+ [cytosol] + 3-(3-Hydroxyphenyl)Propionate Glucuronide [cytosol] | several | - | - | -
beta-glucuronidase reaction product export 3-(3-hydroxyphenyl)propionate, periplasmatic | p-hydroxyphenylpropionic acid [cytosol] => p-hydroxyphenylpropionic acid [periplasm] | several | - | - | -
p-hydroxyphenylpropionic acid diffusion extracellular to periplasm | p-hydroxyphenylpropionic acid [extracellular space] <=> p-hydroxyphenylpropionic acid [periplasm] | several | - | - | -
Phenacetin Glucuronide diffusion extracellular to periplasm | Phenacetin Glucuronide [extracellular space] <=> Phenacetin Glucuronide [periplasm] | several | - | - | -
Glucuronate transport in via proton symport Phenacetin Glucuronide, periplasmatic | H+ [periplasm] + Phenacetin Glucuronide [periplasm] => H+ [cytosol] + Phenacetin Glucuronide [cytosol] | several | - | - | -
Pimelate diffusion extracellular to periplasm | Pimelate [extracellular space] <=> Pimelate [periplasm] | several | - | - | -
pimelate transport via diffusion, reversible, periplasmatic | Pimelate [periplasm] <=> Pimelate [cytosol] | several | - | - | -
phosphate transport via ABC system, periplasmatic | ATP [cytosol] + H2O [cytosol] + phosphate [periplasm] => ADP [cytosol] + H+ [cytosol] + 2 phosphate [cytosol] | several | - | - | -
PIt6b irreversible, periplasmatic | H+ [periplasm] + phosphate [periplasm] => H+ [cytosol] + phosphate [cytosol] | several | - | - | -
PIt7ir, periplasmatic | 3 Sodium [periplasm] + phosphate [periplasm] => 3 Sodium [cytosol] + phosphate [cytosol] | several | - | - | -
hydrogenphosphate diffusion extracellular to periplasm | phosphate [extracellular space] <=> phosphate [periplasm] | several | - | - | -
(R)-Pantothenate diffusion extracellular to periplasm | (R)-Pantothenate [extracellular space] <=> (R)-Pantothenate [periplasm] | several | - | - | -
Pantothenate sodium symporter, periplasmatic | Sodium [periplasm] + (R)-Pantothenate [periplasm] => Sodium [cytosol] + (R)-Pantothenate [cytosol] | several | - | - | -
Propionate transport via proton symport reversible, periplasmatic | H+ [cytosol] + Propionate [cytosol] <=> H+ [periplasm] + Propionate [periplasm] | several | - | - | -
propionate diffusion extracellular to periplasm | Propionate [extracellular space] <=> Propionate [periplasm] | several | - | - | -
Diphosphate exporter, periplasmatic | Diphosphate [cytosol] => Diphosphate [periplasm] | several | - | - | -
Diphosphate diffusion extracellular to periplasm | Diphosphate [extracellular space] <=> Diphosphate [periplasm] | several | - | - | -
Phenylpropanoate diffusion extracellular to periplasm | Phenylpropanoate [extracellular space] <=> Phenylpropanoate [periplasm] | several | - | - | -
3-phenylpropionate transport via proton symport, reversible, periplasmatic | H+ [periplasm] + Phenylpropanoate [periplasm] <=> H+ [cytosol] + Phenylpropanoate [cytosol] | several | - | - | -
Probenecid Acyl Beta-D-Glucuronide diffusion extracellular to periplasm | Probenecid Acyl Beta-D-Glucuronide [extracellular space] <=> Probenecid Acyl Beta-D-Glucuronide [periplasm] | several | - | - | -
Glucuronate transport in via proton symport Probenecid Acyl Beta-D-Glucuronide, periplasmatic | H+ [periplasm] + Probenecid Acyl Beta-D-Glucuronide [periplasm] => H+ [cytosol] + Probenecid Acyl Beta-D-Glucuronide [cytosol] | several | - | - | -
beta-glucuronidase reaction product export Probenecid, periplasmatic | Probenecid [cytosol] => Probenecid [periplasm] | several | - | - | -
Probenecid diffusion extracellular to periplasm | Probenecid [extracellular space] <=> Probenecid [periplasm] | several | - | - | -
Prontosil Glucuronide diffusion extracellular to periplasm | Prontosil Glucuronide [extracellular space] <=> Prontosil Glucuronide [periplasm] | several | - | - | -
Glucuronate transport in via proton symport Prontosil Glucuronide, periplasmatic | H+ [periplasm] + Prontosil Glucuronide [periplasm] => H+ [cytosol] + Prontosil Glucuronide [cytosol] | several | - | - | -
beta-glucuronidase reaction product export Prontosil, periplasmatic | Prontosil [cytosol] => Prontosil [periplasm] | several | - | - | -
Prontosil diffusion extracellular to periplasm | Prontosil [extracellular space] <=> Prontosil [periplasm] | several | - | - | -
Propranolol Glucuronide diffusion extracellular to periplasm | Propranolol Glucuronide [extracellular space] <=> Propranolol Glucuronide [periplasm] | several | - | - | -
Glucuronate transport in via proton symport Propranolol Glucuronide, periplasmatic | H+ [periplasm] + Propranolol Glucuronide [periplasm] => H+ [cytosol] + Propranolol Glucuronide [cytosol] | several | - | - | -
beta-glucuronidase reaction product export Propranolol, periplasmatic | Propranolol [cytosol] => Propranolol [periplasm] | several | - | - | -
Propranolol diffusion extracellular to periplasm | Propranolol [extracellular space] <=> Propranolol [periplasm] | several | - | - | -
L-proline diffusion extracellular to periplasm | L-proline [extracellular space] <=> L-proline [periplasm] | several | - | - | -
Transport of Proline via Pat4, periplasmatic | L-proline [periplasm] <=> L-proline [cytosol] | several | - | - | -
L-proline transport via ABC system, periplasmatic | ATP [cytosol] + H2O [cytosol] + L-proline [periplasm] => ADP [cytosol] + H+ [cytosol] + phosphate [cytosol] + L-proline [cytosol] | several | - | - | -
L proline transport in via proton symport, periplasmatic | H+ [periplasm] + L-proline [periplasm] => H+ [cytosol] + L-proline [cytosol] | several | - | - | -
Na+/Proline-L Symporter, periplasmatic | Sodium [periplasm] + L-proline [periplasm] => Sodium [cytosol] + L-proline [cytosol] | several | - | - | -
Paroxetine Mii Glucuronide diffusion extracellular to periplasm | Paroxetine Mii Glucuronide [extracellular space] <=> Paroxetine Mii Glucuronide [periplasm] | several | - | - | -
Glucuronate transport in via proton symport Paroxetine Mii Glucuronide, periplasmatic | H+ [periplasm] + Paroxetine Mii Glucuronide [periplasm] => H+ [cytosol] + Paroxetine Mii Glucuronide [cytosol] | several | - | - | -
beta-glucuronidase reaction product export Paroxetine Mii, periplasmatic | Paroxetine Mii [cytosol] => Paroxetine Mii [periplasm] | several | - | - | -
Paroxetine Mii diffusion extracellular to periplasm | Paroxetine Mii [extracellular space] <=> Paroxetine Mii [periplasm] | several | - | - | -
Paroxetine Mi Glucuronide diffusion extracellular to periplasm | Paroxetine Mi Glucuronide [extracellular space] <=> Paroxetine Mi Glucuronide [periplasm] | several | - | - | -
Glucuronate transport in via proton symport Paroxetine Mi Glucuronide, periplasmatic | H+ [periplasm] + Paroxetine Mi Glucuronide [periplasm] => H+ [cytosol] + Paroxetine Mi Glucuronide [cytosol] | several | - | - | -
beta-glucuronidase reaction product export Paroxetine Mi, periplasmatic | Paroxetine Mi [cytosol] => Paroxetine Mi [periplasm] | several | - | - | -
Paroxetine Mi diffusion extracellular to periplasm | Paroxetine Mi [extracellular space] <=> Paroxetine Mi [periplasm] | several | - | - | -
Putrescine diffusion extracellular to periplasm | Putrescine [extracellular space] <=> Putrescine [periplasm] | several | - | - | -
Putrescine-ABC transport, periplasmatic | ATP [cytosol] + H2O [cytosol] + Putrescine [periplasm] => ADP [cytosol] + H+ [cytosol] + phosphate [cytosol] + Putrescine [cytosol] | several | 3.6.3.31 | - | -
putrescine transport in via proton symport, periplasmatic | H+ [periplasm] + Putrescine [periplasm] => H+ [cytosol] + Putrescine [cytosol] | several | - | - | -
pitavastatin-glucuronide diffusion extracellular to periplasm | pitavastatin-glucuronide [extracellular space] <=> pitavastatin-glucuronide [periplasm] | several | - | - | -
Glucuronate transport in via proton symport pitavastatin-glucuronide, periplasmatic | H+ [periplasm] + pitavastatin-glucuronide [periplasm] => H+ [cytosol] + pitavastatin-glucuronide [cytosol] | several | - | - | -
beta-glucuronidase reaction product export pitavastatin, periplasmatic | pitavastatin [cytosol] => pitavastatin [periplasm] | several | - | - | -
pitavastatin diffusion extracellular to periplasm | pitavastatin [extracellular space] <=> pitavastatin [periplasm] | several | - | - | -
pravastatin glucuronide diffusion extracellular to periplasm | pravastatin glucuronide [extracellular space] <=> pravastatin glucuronide [periplasm] | several | - | - | -
Glucuronate transport in via proton symport pravastatin glucuronide, periplasmatic | H+ [periplasm] + pravastatin glucuronide [periplasm] => H+ [cytosol] + pravastatin glucuronide [cytosol] | several | - | - | -
beta-glucuronidase reaction product export pravastatin, periplasmatic | pravastatin [cytosol] => pravastatin [periplasm] | several | - | - | -
pravastatin diffusion extracellular to periplasm | pravastatin [extracellular space] <=> pravastatin [periplasm] | several | - | - | -
pyruvate diffusion extracellular to periplasm | Pyruvate [extracellular space] <=> Pyruvate [periplasm] | several | - | - | -
Lactam N-Glucuronide Of R406 diffusion extracellular to periplasm | Lactam N-Glucuronide Of R406 [extracellular space] <=> Lactam N-Glucuronide Of R406 [periplasm] | several | - | - | -
Glucuronate transport in via proton symport Lactam N-Glucuronide Of R406, periplasmatic | H+ [periplasm] + Lactam N-Glucuronide Of R406 [periplasm] => H+ [cytosol] + Lactam N-Glucuronide Of R406 [cytosol] | several | - | - | -
beta-glucuronidase reaction product export R406, periplasmatic | R406 [cytosol] => R406 [periplasm] | several | - | - | -
R406 diffusion extracellular to periplasm | R406 [extracellular space] <=> R406 [periplasm] | several | - | - | -
Glucuronide R529 diffusion extracellular to periplasm | Glucuronide R529 [extracellular space] <=> Glucuronide R529 [periplasm] | several | - | - | -
Glucuronate transport in via proton symport Glucuronide R529, periplasmatic | H+ [periplasm] + Glucuronide R529 [periplasm] => H+ [cytosol] + Glucuronide R529 [cytosol] | several | - | - | -
beta-glucuronidase reaction product export R529, periplasmatic | R529 [cytosol] => R529 [periplasm] | several | - | - | -
R529 diffusion extracellular to periplasm | R529 [extracellular space] <=> R529 [periplasm] | several | - | - | -
regorafenib-N-?î?Ö-glucuronide diffusion extracellular to periplasm | regorafenib-N-ß-glucuronide [extracellular space] <=> regorafenib-N-ß-glucuronide [periplasm] | several | - | - | -
Glucuronate transport in via proton symport regorafenib-glucuronide, periplasmatic | H+ [periplasm] + regorafenib-N-ß-glucuronide [periplasm] => H+ [cytosol] + regorafenib-N-ß-glucuronide [cytosol] | several | - | - | -
beta-glucuronidase reaction product export regorafenib, periplasmatic | Regorafenib [cytosol] => Regorafenib [periplasm] | several | - | - | -
Regorafenib diffusion extracellular to periplasm | Regorafenib [extracellular space] <=> Regorafenib [periplasm] | several | - | - | -
Repaglinide Acyl-Beta-D-Glucuronide diffusion extracellular to periplasm | Repaglinide Acyl-Beta-D-Glucuronide [extracellular space] <=> Repaglinide Acyl-Beta-D-Glucuronide [periplasm] | several | - | - | -
Glucuronate transport in via proton symport Repaglinide Acyl-Beta-D-Glucuronide, periplasmatic | H+ [periplasm] + Repaglinide Acyl-Beta-D-Glucuronide [periplasm] => H+ [cytosol] + Repaglinide Acyl-Beta-D-Glucuronide [cytosol] | several | - | - | -
beta-glucuronidase reaction product export Repaglinide, periplasmatic | Repaglinide [cytosol] => Repaglinide [periplasm] | several | - | - | -
Repaglinide diffusion extracellular to periplasm | Repaglinide [extracellular space] <=> Repaglinide [periplasm] | several | - | - | -
D-ribose diffusion extracellular to periplasm | D-ribose [extracellular space] <=> D-ribose [periplasm] | several | - | - | -
D-ribose transport via ABC system, periplasmatic | ATP [cytosol] + H2O [cytosol] + D-ribose [periplasm] => ADP [cytosol] + H+ [cytosol] + phosphate [cytosol] + D-ribose [cytosol] | several | 3.6.3.17 | - | -
D-ribose transport out via ABC system, periplasmatic | ATP [cytosol] + H2O [cytosol] + D-ribose [cytosol] => ADP [cytosol] + H+ [cytosol] + phosphate [cytosol] + D-ribose [periplasm] | several | - | - | -
L-Rhamnose diffusion extracellular to periplasm | L-Rhamnose [extracellular space] <=> L-Rhamnose [periplasm] | several | - | - | -
L-rhamnose transport via proton symport, periplasmatic | H+ [periplasm] + L-Rhamnose [periplasm] <=> H+ [cytosol] + L-Rhamnose [cytosol] | several | - | - | -
SKF 104557 Carbamyl Glucuronide diffusion extracellular to periplasm | SKF 104557 Carbamyl Glucuronide [extracellular space] <=> SKF 104557 Carbamyl Glucuronide [periplasm] | several | - | - | -
Glucuronate transport in via proton symport SKF 104557 Carbamyl Glucuronide, periplasmatic | H+ [periplasm] + SKF 104557 Carbamyl Glucuronide [periplasm] => H+ [cytosol] + SKF 104557 Carbamyl Glucuronide [cytosol] | several | - | - | -
beta-glucuronidase reaction product export SKF 104557  (N-Despropyl Ropinirole), periplasmatic | SKF 104557 (N-Despropyl Ropinirole) [cytosol] => SKF 104557 (N-Despropyl Ropinirole) [periplasm] | several | - | - | -
SKF 104557  (N-Despropyl Ropinirole) diffusion extracellular to periplasm | SKF 104557 (N-Despropyl Ropinirole) [extracellular space] <=> SKF 104557 (N-Despropyl Ropinirole) [periplasm] | several | - | - | -
SKF 96990 Glucuronide diffusion extracellular to periplasm | SKF 96990 Glucuronide [extracellular space] <=> SKF 96990 Glucuronide [periplasm] | several | - | - | -
Glucuronate transport in via proton symport SKF 96990 Glucuronide, periplasmatic | H+ [periplasm] + SKF 96990 Glucuronide [periplasm] => H+ [cytosol] + SKF 96990 Glucuronide [cytosol] | several | - | - | -
beta-glucuronidase reaction product export SKF 96990, periplasmatic | SKF 96990 [cytosol] => SKF 96990 [periplasm] | several | - | - | -
SKF 96990 diffusion extracellular to periplasm | SKF 96990 [extracellular space] <=> SKF 96990 [periplasm] | several | - | - | -
SKF 89124 Glucuronide diffusion extracellular to periplasm | SKF 89124 Glucuronide [extracellular space] <=> SKF 89124 Glucuronide [periplasm] | several | - | - | -
Glucuronate transport in via proton symport SKF 89124 Glucuronide, periplasmatic | H+ [periplasm] + SKF 89124 Glucuronide [periplasm] => H+ [cytosol] + SKF 89124 Glucuronide [cytosol] | several | - | - | -
beta-glucuronidase reaction product export Hydroxy Ropinirole, periplasmatic | Hydroxy Ropinirole [cytosol] => Hydroxy Ropinirole [periplasm] | several | - | - | -
Hydroxy Ropinirole diffusion extracellular to periplasm | Hydroxy Ropinirole [extracellular space] <=> Hydroxy Ropinirole [periplasm] | several | - | - | -
rosuvastatin-glucuronide diffusion extracellular to periplasm | rosuvastatin-glucuronide [extracellular space] <=> rosuvastatin-glucuronide [periplasm] | several | - | - | -
Glucuronate transport in via proton symport rosuvastatin-glucuronide, periplasmatic | H+ [periplasm] + rosuvastatin-glucuronide [periplasm] => H+ [cytosol] + rosuvastatin-glucuronide [cytosol] | several | - | - | -
beta-glucuronidase reaction product export rosuvastatin, periplasmatic | rosuvastatin [cytosol] => rosuvastatin [periplasm] | several | - | - | -
rosuvastatin diffusion extracellular to periplasm | rosuvastatin [extracellular space] <=> rosuvastatin [periplasm] | several | - | - | -
R-6-Hydroxywarfarin Glucuronate diffusion extracellular to periplasm | R-6-Hydroxywarfarin Glucuronate [extracellular space] <=> R-6-Hydroxywarfarin Glucuronate [periplasm] | several | - | - | -
Glucuronate transport in via proton symport R-6-Hydroxywarfarin Glucuronate, periplasmatic | R-6-Hydroxywarfarin Glucuronate [periplasm] + H+ [periplasm] => R-6-Hydroxywarfarin Glucuronate [cytosol] + H+ [cytosol] | several | - | - | -
beta-glucuronidase reaction product export R-6-Hydroxywarfarin, periplasmatic | R-6-Hydroxywarfarin [cytosol] => R-6-Hydroxywarfarin [periplasm] | several | - | - | -
R-6-Hydroxywarfarin diffusion extracellular to periplasm | R-6-Hydroxywarfarin [extracellular space] <=> R-6-Hydroxywarfarin [periplasm] | several | - | - | -
R-7-Hydroxy Warfarin Glucuronate diffusion extracellular to periplasm | R-7-Hydroxy Warfarin Glucuronate [extracellular space] <=> R-7-Hydroxy Warfarin Glucuronate [periplasm] | several | - | - | -
Glucuronate transport in via proton symport R-7-Hydroxy Warfarin Glucuronate, periplasmatic | R-7-Hydroxy Warfarin Glucuronate [periplasm] + H+ [periplasm] => R-7-Hydroxy Warfarin Glucuronate [cytosol] + H+ [cytosol] | several | - | - | -
beta-glucuronidase reaction product export R-7-Hydroxywarfarin, periplasmatic | R-7-Hydroxywarfarin [cytosol] => R-7-Hydroxywarfarin [periplasm] | several | - | - | -
R-7-Hydroxywarfarin diffusion extracellular to periplasm | R-7-Hydroxywarfarin [extracellular space] <=> R-7-Hydroxywarfarin [periplasm] | several | - | - | -
R-8-Hydroxywarfarin Glucuronate diffusion extracellular to periplasm | R-8-Hydroxywarfarin Glucuronate [extracellular space] <=> R-8-Hydroxywarfarin Glucuronate [periplasm] | several | - | - | -
Glucuronate transport in via proton symport R-8-Hydroxywarfarin Glucuronate, periplasmatic | R-8-Hydroxywarfarin Glucuronate [periplasm] + H+ [periplasm] => R-8-Hydroxywarfarin Glucuronate [cytosol] + H+ [cytosol] | several | - | - | -
beta-glucuronidase reaction product export R-8-Hydroxywarfarin, periplasmatic | R-8-Hydroxywarfarin [cytosol] => R-8-Hydroxywarfarin [periplasm] | several | - | - | -
R-8-Hydroxywarfarin diffusion extracellular to periplasm | R-8-Hydroxywarfarin [extracellular space] <=> R-8-Hydroxywarfarin [periplasm] | several | - | - | -
Salicin diffusion extracellular to periplasm | Salicin [extracellular space] <=> Salicin [periplasm] | several | - | - | -
salicin transport via PEP:Pyr PTS, periplasmatic | Phosphoenolpyruvate [cytosol] + Salicin [periplasm] => Pyruvate [cytosol] + Salicin 6-phosphate [cytosol] | several | - | - | -
D-glucitol diffusion extracellular to periplasm | D-glucitol [extracellular space] <=> D-glucitol [periplasm] | several | - | - | -
D sorbitol transport via PEPPyr PTS, periplasmatic | Phosphoenolpyruvate [cytosol] + D-glucitol [periplasm] => Pyruvate [cytosol] + D-Sorbitol 6-phosphate [cytosol] | several | - | - | -
D sorbitol transport in via proton symport, periplasmatic | H+ [periplasm] + D-glucitol [periplasm] <=> H+ [cytosol] + D-glucitol [cytosol] | several | - | - | -
beta-glucuronidase reaction product export Sb-611855 (Intermediate Of M3), periplasmatic | Sb-611855 (Intermediate Of M3) [cytosol] => Sb-611855 (Intermediate Of M3) [periplasm] | several | - | - | -
Sb-611855 (Intermediate Of M3) diffusion extracellular to periplasm | Sb-611855 (Intermediate Of M3) [extracellular space] <=> Sb-611855 (Intermediate Of M3) [periplasm] | several | - | - | -
beta-glucuronidase reaction product export Sb_Y (Intermediate Of M4), periplasmatic | Sb_Y (Intermediate Of M4) [cytosol] => Sb_Y (Intermediate Of M4) [periplasm] | several | - | - | -
Sb_Y (Intermediate Of M4) diffusion extracellular to periplasm | Sb_Y (Intermediate Of M4) [extracellular space] <=> Sb_Y (Intermediate Of M4) [periplasm] | several | - | - | -
SCH 488128 diffusion extracellular to periplasm | SCH 488128 [extracellular space] <=> SCH 488128 [periplasm] | several | - | - | -
Glucuronate transport in via proton symport SCH 488128, periplasmatic | H+ [periplasm] + SCH 488128 [periplasm] => H+ [cytosol] + SCH 488128 [cytosol] | several | - | - | -
SCH 57871 Glucuronide diffusion extracellular to periplasm | SCH 57871 Glucuronide [extracellular space] <=> SCH 57871 Glucuronide [periplasm] | several | - | - | -

Subsystem: Transport, periplasmatic